2702.511 (emmamglass/bacterialvaginosis_interactions): Streptomycin biosynthesis
Organism: Gardnerella vaginalis
4 reactions and 4 genes.
The model file names no subsystems; reactions are grouped by the subsystem or pathway that their identifiers have in BiGG, VMH, KEGG or MetaCyc, so a group may be only a fragment of its pathway.
Identifiers like gvg:HMPREF0421_20264 are KEGG genes, often of other species, which seem to stand in for this genome's matching genes.

- 6-O-phosphonato-alpha-D-glucopyranose => Inositol 3-phosphate in the cytosol. 1D-myo-inositol-3-phosphate lyase (isomerizing) (EC 5.5.1.4), encoded by gvg:HMPREF0421_20264.
- H2O + Inositol 3-phosphate => Phosphate + L-Inositol in the cytosol. Myo-Inositol-1(Or 4)-Monophosphatase (EC 3.1.3.25), encoded by gvg:HMPREF0421_20796.
- D-Glucose + ATP <=> D-glucose-6-phosphate + ADP + H+ in the cytosol. Hexokinase (EC 2.7.1.1, 2.7.1.2), encoded by gvg:HMPREF0421_20174.
- dTDPglucose => dTDP-4-oxo-6-deoxy-D-glucose + H2O in the cytosol. Dtdp-Glucose 4,6-Dehydratase (EC 4.2.1.46), encoded by gva:HMPREF0424_1177.

Genes: gvg:HMPREF0421_20264, gvg:HMPREF0421_20174, gvg:HMPREF0421_20796, gva:HMPREF0424_1177